One subsystem of . (ModelSEED/MicrobiomeNotebooks), a genome-scale metabolic model of Phocaeicola vulgatus ATCC 8482: 4 reactions and 11 genes.
The model file names no subsystems; reactions are grouped by the subsystem or pathway that their identifiers have in BiGG, VMH, KEGG or MetaCyc, so a group may be only a fragment of its pathway.

- H2O + H+ + 2-Phenylacetamide <=> NH3 + PACT in the cytosol. 2-phenylacetamide amidohydrolase (EC 3.5.1.4), encoded by FDDJJK_11690 or FDDJJK_16635.
- NAD + CoA + Acetaldehyde <=> NADH + Acetyl-CoA + H+ in the cytosol. acetaldehyde:NAD+ oxidoreductase (CoA-acetylating) (EC 1.2.1.10), encoded by FDDJJK_01045 or FDDJJK_03945.
- Pyruvate + Acetaldehyde <=> 4-Hydroxy-2-oxovalerate in the cytosol. 4-hydroxy-2-oxopentanoate pyruvate-lyase (acetaldehyde-forming) (EC 4.1.3.39), encoded by FDDJJK_13705 or FDDJJK_20770.
- 2-Oxoglutarate + L-Phenylalanine <=> L-Glutamate + Phenylpyruvate in the cytosol. L-Phenylalanine:2-oxoglutarate aminotransferase (EC 2.6.1.1, 2.6.1.5, 2.6.1.57), encoded by FDDJJK_00755 or FDDJJK_04600 or FDDJJK_10640 or FDDJJK_19915 or FDDJJK_10640 or FDDJJK_12160.

Subsystem: Phenylalanine metabolism